One subsystem of KBase model GCF_002211785.1, a genome-scale metabolic model of Francisella halioticida: 18 reactions and 16 genes.
The model file names no subsystems; reactions are grouped by the subsystem or pathway that their identifiers have in BiGG, VMH, KEGG or MetaCyc, so a group may be only a fragment of its pathway.

1. ATP:shikimate 3-phosphotransferase, EC 2.7.1.71
   ATP + Shikimate <-> ADP + H+ + 3-phosphoshikimate  (cytosol)
   Genes: CDV26_RS06790
   KEGG R02412

2. Phosphoenolpyruvate:3-phosphoshikimate 5-O-(1-carboxyvinyl)-transferase, EC 2.5.1.19
   Phosphoenolpyruvate + 3-phosphoshikimate <-> Phosphate + 5-O--1-Carboxyvinyl-3-phosphoshikimate  (cytosol)
   Genes: CDV26_RS07230
   KEGG R03460

3. 5-O-(1-Carboxyvinyl)-3-phosphoshikimate phosphate-lyase (chorismate-forming), EC 4.2.3.5
   5-O--1-Carboxyvinyl-3-phosphoshikimate -> Phosphate + Chorismate  (cytosol)
   Genes: CDV26_RS09800
   KEGG R01714

4. Chorismate pyruvate-lyase (amino-accepting), EC 4.1.3.27
   L-Glutamine + Chorismate -> Pyruvate + L-Glutamate + H+ + Anthranilate  (cytosol)
   Genes: CDV26_RS11720 and CDV26_RS11715
   KEGG R00986

5. N-(5-Phospho-D-ribosyl)anthranilate:pyrophosphate phosphoribosyl-transferase, EC 2.4.2.18
   Anthranilate + PRPP -> PPi + H+ + N-5-phosphoribosyl-anthranilate  (cytosol)
   Genes: CDV26_RS11710
   KEGG R01073

6. N-(5-Phospho-beta-D-ribosyl)anthranilate ketol-isomerase, EC 5.3.1.24
   N-5-phosphoribosyl-anthranilate <-> 1-(2-carboxyphenylamino)-1-deoxyribulose 5-phosphate  (cytosol)
   Genes: CDV26_RS11675
   KEGG R03509

7. 1-(2-Carboxyphenylamino)-1-deoxy-D-ribulose-5-phosphate carboxy-lyase(cyclizing), EC 4.1.1.48
   H+ + 1-(2-carboxyphenylamino)-1-deoxyribulose 5-phosphate -> H2O + CO2 + Indoleglycerol phosphate  (cytosol)
   Genes: CDV26_RS11675
   KEGG R03508

8. (1S,2R)-1-C-(indol-3-yl)glycerol 3-phosphate D-glyceraldehyde-3-phosphate-lyase, EC 4.1.2.8, 4.2.1.20
   Indoleglycerol phosphate <-> Glyceraldehyde3-phosphate + indol  (cytosol)
   Genes: CDV26_RS00230 and CDV26_RS00235
   KEGG R02340

9. L-serine hydro-lyase (adding indole; L-tryptophan-forming), EC 4.2.1.122, 4.2.1.20
   L-Serine + indol -> H2O + L-Tryptophan  (cytosol)
   Genes: CDV26_RS00230 and CDV26_RS00235
   KEGG R00674

10. Chorismate pyruvatemutase, EC 5.4.99.5
   Chorismate -> Prephenate  (cytosol)
   Genes: CDV26_RS10060
   KEGG R01715

11. Prephenate:NAD+ oxidoreductase(decarboxylating), EC 1.3.1.12
   NAD + Prephenate -> NADH + CO2 + p-hydroxyphenylpyruvate  (cytosol)
   Genes: CDV26_RS00560
   KEGG R01728

12. Prephenate:NADP+ oxidoreductase(decarboxylating), EC 1.3.1.13
   NADP + Prephenate -> NADPH + CO2 + p-hydroxyphenylpyruvate  (cytosol)
   Genes: CDV26_RS00560
   KEGG R01730

13. prephenate hydro-lyase (decarboxylating; phenylpyruvate-forming), EC 4.2.1.51, 4.2.1.91
   H+ + Prephenate -> H2O + CO2 + Phenylpyruvate  (cytosol)
   Genes: CDV26_RS03570
   KEGG R01373

14. chorismate pyruvate-lyase (amino-accepting; anthranilate-forming), EC 4.1.3.27
   NH3 + Chorismate -> H2O + Pyruvate + H+ + Anthranilate  (cytosol)
   Genes: CDV26_RS11720 and CDV26_RS11715
   KEGG R00985

15. Shikimate:NADP+ 3-oxidoreductase, EC 1.1.1.25, 1.1.1.282
   NADP + Shikimate <-> NADPH + H+ + 3-Dehydroshikimate  (cytosol)
   Genes: CDV26_RS00775
   KEGG R02413

16. Phosphoenolpyruvate:D-erythrose-4-phosphate C-(1-carboxyvinyl)transferase (phosphate hydrolysing, 2-carboxy-2-oxoethyl-forming), EC 2.5.1.54, 4.1.2.15
   H2O + Phosphoenolpyruvate + D-Erythrose4-phosphate -> Phosphate + DAHP  (cytosol)
   Genes: CDV26_RS04840
   KEGG R01826

17. 2-Dehydro-3-deoxy-D-arabino-heptonate 7-phosphate phosphate-lyase (cyclyzing), EC 4.2.3.4
   DAHP -> Phosphate + 5-Dehydroquinate  (cytosol)
   Genes: CDV26_RS06785
   KEGG R03083

18. 3-Dehydroquinate hydro-lyase, EC 4.2.1.10
   5-Dehydroquinate -> H2O + 3-Dehydroshikimate  (cytosol)
   Genes: CDV26_RS04250
   KEGG R03084

Subsystem: Phenylalanine, tyrosine and tryptophan biosynthesis